One subsystem of SRR9220382.asm1 (Gibbons-Lab/2021_microbiome_course_data), a genome-scale metabolic model of an organism or community that the file does not name: 159 reactions and 125 genes.
The model file names no subsystems; reactions are grouped by the subsystem or pathway that their identifiers have in BiGG, VMH, KEGG or MetaCyc, so a group may be only a fragment of its pathway.

- 2-Phosphoglycolate [extracellular space] + H+ [extracellular space] <=> 2-Phosphoglycolate [cytosol] + H+ [cytosol]. 2 Phosphoglycolate transport inout via proton symport, no gene assigned.
- 3 methylbutanoic acid [cytosol] + H+ [cytosol] <=> 3 methylbutanoic acid [extracellular space] + H+ [extracellular space]. 3 methylbutanoic acid transport H symport, no gene assigned.
- 4-Hydroxy-benzyl alcohol [extracellular space] <=> 4-Hydroxy-benzyl alcohol [cytosol]. MNXR68734, no gene assigned.
- Trans 4 Hydroxy L proline [extracellular space] <=> Trans 4 Hydroxy L proline [cytosol]. Trans-4-Hydroxy-L-proline transport (transport mechanism unknown - evidence from biolog data), no gene assigned.
- 5-Dehydro-D-gluconate [extracellular space] <=> 5-Dehydro-D-gluconate [cytosol]. 5-Dehydro-D-gluconate transport (transport mechanism unknown - evidence from biolog data), no gene assigned.
- Acetoacetate [extracellular space] <=> Acetoacetate [cytosol]. Acetoacetate transport (transport mechanism unknown - evidence from biolog data), no gene assigned.
- N-Acetyl-D-glucosamine [extracellular space] + Phosphoenolpyruvate [cytosol] => N-Acetyl-D-glucosamine 6-phosphate [cytosol] + Pyruvate [cytosol]. N-Acetyl-D-glucosamine transport via PEP:Pyr PTS, encoded by k141_9_113 or k141_9_307 or (k141_9_113 and k141_9_307).
- D-Galactose [extracellular space] + Phosphoenolpyruvate [cytosol] <=> D-Galactose 6-phosphate [cytosol] + Pyruvate [cytosol]. Galactose transport via PTS, encoded by k141_9_307.
- L-Alanine [extracellular space] + ATP [cytosol] + H2O [cytosol] => ADP [cytosol] + L-Alanine [cytosol] + H+ [cytosol] + Phosphate [cytosol]. L-alanine transport via ABC system, encoded by k141_19_120 or k141_19_121 or k141_19_239 or k141_19_354 or k141_9_6 or (k141_9_29 and k141_9_30 and k141_9_31 and k141_9_32).
- Arbutin 6-phosphate [extracellular space] <=> Arbutin 6-phosphate [cytosol]. ARBT6Pt, no gene assigned.
- Arbutin [extracellular space] + Phosphoenolpyruvate [cytosol] => Arbutin 6-phosphate [cytosol] + Pyruvate [cytosol]. Arbutin transport via PEPPyr PTS, encoded by k141_9_307 or (k141_9_113 and k141_9_307).
- L-Arabinose [extracellular space] + ATP [cytosol] + H2O [cytosol] => ADP [cytosol] + L-Arabinose [cytosol] + H+ [cytosol] + Phosphate [cytosol]. L-arabinose transport via ABC system (EC 3.6.3.17), encoded by k141_10_2 and k141_14_6 and k141_4_8.
- L-Arabinose [extracellular space] + H+ [extracellular space] => L-Arabinose [cytosol] + H+ [cytosol]. L-arabinose transport via proton symport, encoded by k141_14_6 or k141_9_96.
- L-Ascorbate [extracellular space] + Phosphoenolpyruvate [cytosol] => L-ascorbate-6-phosphate [cytosol] + Pyruvate [cytosol]. L-ascorbate transport via PEP:Pyr PTS, encoded by k141_9_307.
- L-Aspartate [extracellular space] + ATP [cytosol] + H2O [cytosol] => ADP [cytosol] + L-Aspartate [cytosol] + H+ [cytosol] + Phosphate [cytosol]. L-aspartate transport via ABC system (EC 3.6.3.21), encoded by k141_19_120 or k141_19_121 or k141_19_122 or k141_19_239 or k141_19_354 or k141_9_6 or (k141_19_120 and k141_19_121).
- Beta-Alanine [extracellular space] + H+ [extracellular space] => Beta-Alanine [cytosol] + H+ [cytosol]. Beta Alanine transport in via proton symport, encoded by k141_6_131.
- ATP [cytosol] + Biotin [extracellular space] + H2O [cytosol] => ADP [cytosol] + Biotin [cytosol] + H+ [cytosol] + Phosphate [cytosol]. Biotin ABC transporter, encoded by k141_7_74.
- ATP [cytosol] + Calcium [cytosol] + H2O [cytosol] => ADP [cytosol] + Calcium [extracellular space] + H+ [cytosol] + Phosphate [cytosol]. Calcium efflux  via ABC system (EC 3.6.3.8), encoded by k141_12_2.
- ATP [cytosol] + Cadmium [cytosol] + H2O [cytosol] => ADP [cytosol] + Cadmium [extracellular space] + H+ [cytosol] + Phosphate [cytosol]. Cadmium transport out via ABC system (EC 3.6.3.3, 3.6.3.46), encoded by k141_14_124 or k141_16_106.
- ATP [cytosol] + Choline [extracellular space] + H2O [cytosol] => ADP [cytosol] + Choline [cytosol] + H+ [cytosol] + Phosphate [cytosol]. Choline transport via ABC system, encoded by k141_19_394 or k141_8_25.
- CoA [extracellular space] <=> CoA [cytosol]. COAt, no gene assigned.
- Cytosine [extracellular space] + H+ [extracellular space] => Cytosine [cytosol] + H+ [cytosol]. Cytosine transport in via proton symport, encoded by k141_9_107.
- ATP [cytosol] + L-Cysteine [extracellular space] + H2O [cytosol] => ADP [cytosol] + L-Cysteine [cytosol] + H+ [cytosol] + Phosphate [cytosol]. L-cysteine transport via ABC system (EC 3.6.3.21), encoded by k141_19_120 or k141_19_121 or k141_19_239 or k141_19_354 or k141_9_6 or (k141_19_237 and k141_19_238 and k141_19_239).
- D-Alanine [extracellular space] + H+ [extracellular space] => D-Alanine [cytosol] + H+ [cytosol]. D-alanine transport via proton symport, encoded by k141_14_91 or k141_14_99.
- Dextrin [extracellular space] + H+ [extracellular space] => Dextrin [cytosol] + H+ [cytosol]. Dextrin transport in via proton symport, no gene assigned.
- Ala L asp L [extracellular space] + ATP [cytosol] + H2O [cytosol] => ADP [cytosol] + Ala L asp L [cytosol] + H+ [cytosol] + Phosphate [cytosol]. Dipeptide transport via ABC system  ala asp, encoded by k141_8_42 and k141_8_68.
- ATP [cytosol] + Gly glu L [extracellular space] + H2O [cytosol] => ADP [cytosol] + Gly glu L [cytosol] + H+ [cytosol] + Phosphate [cytosol]. Dipeptide transport via ABC system  gly glu, encoded by k141_8_42 and k141_8_68.
- ATP [cytosol] + H2O [cytosol] + Met L ala L C8H16N2O3S [extracellular space] => ADP [cytosol] + H+ [cytosol] + Met L ala L C8H16N2O3S [cytosol] + Phosphate [cytosol]. Dipeptide transport via ABC system  met ala, encoded by k141_8_42 and k141_8_68.
- ATP [cytosol] + Gly asp L [extracellular space] + H2O [cytosol] => ADP [cytosol] + Gly asp L [cytosol] + H+ [cytosol] + Phosphate [cytosol]. Dipeptide transport via ABC system  gly asp, encoded by k141_8_42 and k141_8_68.
- ATP [cytosol] + Gly pro L C7H12N2O3 [extracellular space] + H2O [cytosol] => ADP [cytosol] + Gly pro L C7H12N2O3 [cytosol] + H+ [cytosol] + Phosphate [cytosol]. Dipeptide transport via ABC system  gly pro L, encoded by k141_8_42 and k141_8_68.
- ATP [cytosol] + Cys Gly [extracellular space] + H2O [cytosol] => ADP [cytosol] + Cys Gly [cytosol] + H+ [cytosol] + Phosphate [cytosol]. Dipeptide transport via ABC system  cgly, encoded by k141_8_42 and k141_8_68.
- Ala L glu L [extracellular space] + ATP [cytosol] + H2O [cytosol] => ADP [cytosol] + Ala L glu L [cytosol] + H+ [cytosol] + Phosphate [cytosol]. Dipeptide transport via ABC system  ala glu, encoded by k141_8_42 and k141_8_68.
- ATP [cytosol] + Gly asn L [extracellular space] + H2O [cytosol] => ADP [cytosol] + Gly asn L [cytosol] + H+ [cytosol] + Phosphate [cytosol]. Dipeptide transport via ABC system  gly asn, encoded by k141_8_42 and k141_8_68.
- 5'-deoxyribose [cytosol] => 5'-deoxyribose [extracellular space]. 5-Deoxy-D-ribose transport by diffusion, no gene assigned.
- H+ [extracellular space] + D-Serine [extracellular space] => H+ [cytosol] + D-Serine [cytosol]. D-serine transport via proton symport, encoded by k141_14_91 or k141_14_99.
- 1-deoxy-D-xylulose [extracellular space] <=> 1-deoxy-D-xylulose [periplasm]. 1-deoxy-d-xyluose transport, no gene assigned.
- ATP [cytosol] + Fe2+ [extracellular space] + H2O [cytosol] => ADP [cytosol] + Fe2+ [cytosol] + H+ [cytosol] + Phosphate [cytosol]. Iron (II) transport via ABC system, encoded by k141_19_164 or k141_19_225 or k141_7_22.
- ATP [cytosol] + Iron (Fe3+) [extracellular space] + H2O [cytosol] => ADP [cytosol] + Iron (Fe3+) [cytosol] + H+ [cytosol] + Phosphate [cytosol]. Iron (III) transport via ABC system (EC 3.6.3.30), encoded by k141_18_5 or k141_19_331 or k141_8_25 or k141_9_14 or k141_9_262.
- Iron (Fe3+) [extracellular space] <=> Iron (Fe3+) [cytosol]. Ferric iron uptake, plasma membrane, encoded by k141_14_81.
- ATP [cytosol] + 2 Citrate [extracellular space] + Iron (Fe3+) [extracellular space] + H2O [cytosol] => ADP [cytosol] + 2 Citrate [cytosol] + Iron (Fe3+) [cytosol] + H+ [cytosol] + Phosphate [cytosol]. Iron  III  dicitrate transport via ABC system, encoded by k141_19_225.
- D-Fructose [extracellular space] + Phosphoenolpyruvate [cytosol] => D-Fructose 1-phosphate [cytosol] + Pyruvate [cytosol]. D-fructose transport via PEP:Pyr PTS, encoded by k141_9_307.
- Galactitol [extracellular space] + Phosphoenolpyruvate [cytosol] => Galactitol 1-phosphate [cytosol] + Pyruvate [cytosol]. Galactitol transport via PEP:Pyr PTS, encoded by k141_9_307.
- ATP [cytosol] + D-Galactose [extracellular space] + H2O [cytosol] => ADP [cytosol] + D-Galactose [cytosol] + H+ [cytosol] + Phosphate [cytosol]. D-galactose transport via ABC system (EC 3.6.3.17), encoded by k141_13_48 or k141_19_132.
- D-Galactose [extracellular space] + H+ [extracellular space] => D-Galactose [cytosol] + H+ [cytosol]. D galactose transport in via proton symport, encoded by k141_13_37.
- D-Glucosamine [extracellular space] + Phosphoenolpyruvate [cytosol] => D-Glucosamine 6-phosphate [cytosol] + Pyruvate [cytosol]. D-glucosamine transport via PEP:Pyr PTS, encoded by k141_9_113 or k141_9_307.
- D Gluconate [extracellular space] + H+ [extracellular space] => D Gluconate [cytosol] + H+ [cytosol]. D gluconate transport via proton symport, encoded by k141_9_280.
- D-Gluconate [extracellular space] + H+ [extracellular space] => D-Gluconate [cytosol] + H+ [cytosol]. D-gluconate transport via proton symport, reversible, encoded by k141_9_280.
- ATP [cytosol] + D-Glucose [extracellular space] + H2O [cytosol] => ADP [cytosol] + D-Glucose [cytosol] + H+ [cytosol] + Phosphate [cytosol]. D-glucose transport via ABC system (EC 3.6.3.17), encoded by k141_13_48 or (k141_12_11 and k141_14_51) or (k141_13_59 and k141_14_5) or (k141_12_11 and k141_13_41 and k141_13_59 and k141_14_5).
- D-Glucose [extracellular space] + Phosphoenolpyruvate [cytosol] => D-Glucose 6-phosphate [cytosol] + Pyruvate [cytosol]. D-glucose transport via PEP:Pyr PTS, encoded by k141_9_113 or k141_9_307 or (k141_9_113 and k141_9_307).
- ATP [cytosol] + L-Glutamine [extracellular space] + H2O [cytosol] => ADP [cytosol] + L-Glutamine [cytosol] + H+ [cytosol] + Phosphate [cytosol]. L-glutamine transport via ABC system (EC 3.6.3.21), encoded by k141_19_120 or k141_19_121 or k141_19_239 or k141_19_354 or k141_19_40 or k141_9_6 or (k141_19_120 and k141_19_121) or (k141_19_123 and k141_19_40) or (k141_19_238 and k141_19_239 and k141_9_6) or (k141_19_121 and k141_19_26 and k141_19_27 and k141_19_29) or (k141_19_122 and k141_19_123 and k141_19_124 and k141_19_27).
- ATP [cytosol] + Beta-1,3/1,4-glucan (Barley, n=6, Glc beta1->3,4 Glc) [extracellular space] + H2O [cytosol] => ADP [cytosol] + Beta-1,3/1,4-glucan (Barley, n=6, Glc beta1->3,4 Glc) [cytosol] + H+ [cytosol] + Phosphate [cytosol]. Glucan transport via ATP transporter, encoded by k141_19_266.
- ATP [cytosol] + Beta-1,3/1,4-glucan (Barley, n=4, Glc beta1->3,4 Glc) [extracellular space] + H2O [cytosol] => ADP [cytosol] + Beta-1,3/1,4-glucan (Barley, n=4, Glc beta1->3,4 Glc) [cytosol] + H+ [cytosol] + Phosphate [cytosol]. Glucan transport via ATP transporter, encoded by k141_19_266.
- ATP [cytosol] + L-Glutamate [extracellular space] + H2O [cytosol] => ADP [cytosol] + L-Glutamate [cytosol] + H+ [cytosol] + Phosphate [cytosol]. L-glutamate transport via ABC system (EC 3.6.3.21), encoded by k141_19_120 or k141_19_121 or k141_19_122 or k141_19_239 or k141_19_354 or k141_9_6 or (k141_19_120 and k141_19_121).
- ATP [cytosol] + Glycine betaine [extracellular space] + H2O [cytosol] => ADP [cytosol] + Glycine betaine [cytosol] + H+ [cytosol] + Phosphate [cytosol]. Glycine betaine transport via ABC system, encoded by k141_19_394 or k141_7_68 or k141_8_25 or (k141_7_108 and k141_7_109) or (k141_7_109 and k141_7_68).
- ATP [cytosol] + Glycerol 3-phosphate [extracellular space] + H2O [cytosol] => ADP [cytosol] + Glycerol 3-phosphate [cytosol] + H+ [cytosol] + Phosphate [cytosol]. Sn-Glycerol 3-phosphate transport via ABC system (EC 3.6.3.20), encoded by (k141_12_11 and k141_14_5 and k141_9_45) or (k141_13_10 and k141_14_5 and k141_14_53).
- ATP [cytosol] + Glycine [periplasm] + H2O [cytosol] => ADP [cytosol] + Glycine [cytosol] + H+ [cytosol] + Phosphate [cytosol]. Glycine transport via ABC system, encoded by (k141_19_122 and k141_19_27 and k141_9_7) or (k141_9_29 and k141_9_30 and k141_9_31 and k141_9_32).
- ATP [cytosol] + Reduced glutathione [extracellular space] + H2O [cytosol] => ADP [cytosol] + Reduced glutathione [cytosol] + H+ [cytosol] + Phosphate [cytosol]. Glutathione transport, encoded by k141_8_68 or (k141_19_121 and k141_19_239) or (k141_19_237 and k141_19_239) or (k141_8_40 and k141_8_68) or (k141_8_39 and k141_8_40 and k141_8_68).
- Hydrogen sulfide [cytosol] <=> Hydrogen sulfide [extracellular space]. H2s transport (diffusion), spontaneous (no gene).
- Hydrogen [cytosol] <=> Hydrogen [extracellular space]. Hydrogen transport, no gene assigned.
- ATP [cytosol] + H2O [cytosol] + L-Histidine [extracellular space] => ADP [cytosol] + H+ [cytosol] + L-Histidine [cytosol] + Phosphate [cytosol]. L-histidine transport via ABC system (EC 3.6.3.21), encoded by k141_19_120 or k141_19_121 or k141_19_125 or k141_19_239 or k141_19_354 or k141_9_6.
- H+ [extracellular space] + L-Histidine [extracellular space] => H+ [cytosol] + L-Histidine [cytosol]. L histidine reversible transport via proton symport, encoded by k141_6_131.
- 4-Amino-5-hydroxymethyl-2-methylpyrimidine [extracellular space] + ATP [cytosol] + H2O [cytosol] => 4-Amino-5-hydroxymethyl-2-methylpyrimidine [cytosol] + ADP [cytosol] + H+ [cytosol] + Phosphate [cytosol]. Hydroxymethl pyrimidine phosphate ABC transport, encoded by k141_7_61 and k141_7_62.
- ATP [cytosol] + H2O [cytosol] + L-Isoleucine [extracellular space] => ADP [cytosol] + H+ [cytosol] + L-Isoleucine [cytosol] + Phosphate [cytosol]. L-isoleucine transport via ABC system, encoded by k141_19_120 or k141_19_121 or k141_19_239 or k141_19_354 or k141_9_6 or (k141_9_29 and k141_9_30 and k141_9_31 and k141_9_32).
- H+ [extracellular space] + L-Isoleucine [extracellular space] => H+ [cytosol] + L-Isoleucine [cytosol]. L isoleucine reversible transport via proton symport, encoded by k141_19_189 or (k141_19_189 and k141_19_190).
- Myo-Inositol [extracellular space] <=> Myo-Inositol [cytosol]. Myo-Inositol transport (transport mechanism unknown - evidence from biolog data), no gene assigned.
- ATP [cytosol] + H2O [cytosol] + Myo-Inositol [extracellular space] => ADP [cytosol] + H+ [cytosol] + Myo-Inositol [cytosol] + Phosphate [cytosol]. Inositol transport in via ABC transport, encoded by k141_12_11 and k141_13_60.
- H+ [extracellular space] + Myo-Inositol [extracellular space] => H+ [cytosol] + Myo-Inositol [cytosol]. Inositol transport in via proton symport, encoded by k141_8_49.
- ATP [cytosol] + H2O [cytosol] + Lactose [extracellular space] => ADP [cytosol] + H+ [cytosol] + Lactose [cytosol] + Phosphate [cytosol]. Lactose transport via ABC system (import), encoded by (k141_13_10 and k141_9_44) or (k141_13_59 and k141_14_5).
- L-Cysteate [extracellular space] + ATP [cytosol] + H2O [cytosol] => L-Cysteate [cytosol] + ADP [cytosol] + H+ [cytosol] + Phosphate [cytosol]. Cysteate transport via ABC system, encoded by k141_9_56.
- ATP [cytosol] + H2O [cytosol] + L-Leucine [extracellular space] => ADP [cytosol] + H+ [cytosol] + L-Leucine [cytosol] + Phosphate [cytosol]. L-leucine transport via ABC system, encoded by k141_19_120 or k141_19_121 or k141_19_239 or k141_19_354 or k141_9_6 or (k141_9_29 and k141_9_30 and k141_9_31 and k141_9_32).
- H+ [extracellular space] + L-Leucine [extracellular space] => H+ [cytosol] + L-Leucine [cytosol]. L leucine reversible transport via proton symport, encoded by k141_19_189 or k141_19_19 or (k141_19_189 and k141_19_190).
- H+ [extracellular space] + Lipoate [extracellular space] => H+ [cytosol] + Lipoate [cytosol]. Lipoate transport via proton symport, encoded by k141_16_72.
- ATP [cytosol] + H2O [cytosol] + Laminaribiose [extracellular space] => ADP [cytosol] + H+ [cytosol] + Laminaribiose [cytosol] + Phosphate [cytosol]. Laminoribiose transport via ABC-transporter, encoded by k141_13_48.
- ATP [cytosol] + H2O [cytosol] + Maltoheptaose [extracellular space] => ADP [cytosol] + H+ [cytosol] + Maltoheptaose [cytosol] + Phosphate [cytosol]. MALTHPabc, encoded by k141_12_11 and k141_14_51.
- ATP [cytosol] + H2O [cytosol] + Maltohexaose [extracellular space] => ADP [cytosol] + H+ [cytosol] + Maltohexaose [cytosol] + Phosphate [cytosol]. Maltohexaose transport via ABC system, encoded by k141_12_11 and k141_13_59 and k141_14_5.
- ATP [cytosol] + H2O [cytosol] + Maltotriose [extracellular space] => ADP [cytosol] + H+ [cytosol] + Maltotriose [cytosol] + Phosphate [cytosol]. Maltotriose transport via ABC system (EC 3.6.3), encoded by k141_13_48 or k141_14_5 or (k141_12_11 and k141_13_59 and k141_14_5).
- ATP [cytosol] + H2O [cytosol] + Maltose [extracellular space] => ADP [cytosol] + H+ [cytosol] + Maltose [cytosol] + Phosphate [cytosol]. Maltose transport via ABC system (EC 3.6.3.19), encoded by k141_12_11 or k141_13_48 or k141_14_5 or (k141_12_11 and k141_14_51) or (k141_13_59 and k141_14_5) or (k141_13_76 and k141_17_7) or (k141_14_5 and k141_14_51) or (k141_14_5 and k141_14_6) or (k141_12_11 and k141_13_41 and k141_13_59 and k141_14_5).
- Maltose [extracellular space] + Phosphoenolpyruvate [cytosol] => Maltose 6'-phosphate [cytosol] + Pyruvate [cytosol]. Maltose transport via PEP:Pyr PTS, encoded by k141_9_113 or k141_9_307 or (k141_9_113 and k141_9_307).
- D-Malate [extracellular space] <=> D-Malate [cytosol]. D-Malate transport (transport mechanism unknown - evidence from biolog data), no gene assigned.
- ATP [cytosol] + H2O [cytosol] + Mannobiose (beta-1,4) [extracellular space] => ADP [cytosol] + H+ [cytosol] + Mannobiose (beta-1,4) [cytosol] + Phosphate [cytosol]. Mannobiose transport via ABC transporter, encoded by k141_8_42.
- D-Mannose [extracellular space] + Phosphoenolpyruvate [cytosol] => D-Mannose 6-phosphate [cytosol] + Pyruvate [cytosol]. D-mannose transport via PEP:Pyr PTS, encoded by k141_9_307 or (k141_9_113 and k141_9_307).
- ATP [cytosol] + H2O [cytosol] + Melibiose [extracellular space] => ADP [cytosol] + H+ [cytosol] + Melibiose [cytosol] + Phosphate [cytosol]. Melibiose transport via ABC system (import), encoded by k141_13_48.
- ATP [cytosol] + H2O [cytosol] + D-Methionine [extracellular space] => ADP [cytosol] + H+ [cytosol] + D-Methionine [cytosol] + Phosphate [cytosol]. D-methionine transport via ABC system, encoded by (k141_19_31 and k141_19_32 and k141_7_109) or (k141_19_32 and k141_19_33 and k141_7_107) or (k141_19_32 and k141_7_107 and k141_7_109) or (k141_19_122 and k141_19_238 and k141_19_239 and k141_9_7).
- ATP [cytosol] + H2O [cytosol] + L-Methionine Sulfoxide [extracellular space] => ADP [cytosol] + H+ [cytosol] + L-Methionine Sulfoxide [cytosol] + Phosphate [cytosol]. L-Methionine S-oxide transport via ABC system, encoded by k141_19_33 and k141_7_107.
- ATP [cytosol] + H2O [cytosol] + L-methionine-R-sulfoxide [extracellular space] => ADP [cytosol] + H+ [cytosol] + L-methionine-R-sulfoxide [cytosol] + Phosphate [cytosol]. L-Methionine R-oxide transport via ABC system, encoded by k141_19_33 and k141_7_107.
- ATP [cytosol] + H2O [cytosol] + L methionine R oxide [extracellular space] => ADP [cytosol] + H+ [cytosol] + L methionine R oxide [cytosol] + Phosphate [cytosol]. L methionine R oxide transport via ABC system, encoded by (k141_19_32 and k141_7_107 and k141_7_109) or (k141_19_122 and k141_19_238 and k141_19_239 and k141_9_7).
- ATP [cytosol] + H2O [cytosol] + L Methionine S oxide [extracellular space] => ADP [cytosol] + H+ [cytosol] + L Methionine S oxide [cytosol] + Phosphate [cytosol]. L methionine S oxide transport via ABC system, encoded by (k141_19_32 and k141_7_107 and k141_7_109) or (k141_19_122 and k141_19_238 and k141_19_239 and k141_9_7).
- ATP [cytosol] + H2O [cytosol] + L-Methionine [extracellular space] => ADP [cytosol] + H+ [cytosol] + L-Methionine [cytosol] + Phosphate [cytosol]. L-methionine transport via ABC system, encoded by k141_19_120 or k141_19_121 or k141_19_239 or k141_19_354 or k141_9_6 or (k141_19_31 and k141_7_109) or (k141_7_107 and k141_7_109) or (k141_19_31 and k141_19_32 and k141_7_109) or (k141_19_32 and k141_19_33 and k141_7_107) or (k141_19_32 and k141_7_107 and k141_7_109) or (k141_19_122 and k141_19_238 and k141_19_239 and k141_9_7).
- D-Mannitol [extracellular space] + Phosphoenolpyruvate [cytosol] => D-Mannitol 1-phosphate [cytosol] + Pyruvate [cytosol]. Mannitol transport via PEP:Pyr PTS, encoded by k141_9_307.
- ATP [cytosol] + H2O [cytosol] + Methanesulfonate [extracellular space] => ADP [cytosol] + H+ [cytosol] + Methanesulfonate [cytosol] + Phosphate [cytosol]. Methanesulfonate transport via ABC system, encoded by k141_9_56.
- 2 H+ [extracellular space] + Sodium [cytosol] => 2 H+ [cytosol] + Sodium [extracellular space]. Sodium proton antiporter (H:NA is 2), encoded by k141_14_97 or (k141_14_97 and k141_19_167).
- H+ [extracellular space] + Nitrate [cytosol] => H+ [cytosol] + Nitrate [extracellular space]. Nitrate transport in via proton symport, no gene assigned.
- H+ [extracellular space] + L-Phenylalanine [extracellular space] => H+ [cytosol] + L-Phenylalanine [cytosol]. L phenylalanine reversible transport via proton symport, encoded by k141_14_91 or (k141_14_99 and k141_9_180).
- ATP [cytosol] + H2O [cytosol] + Phosphate [extracellular space] => ADP [cytosol] + H+ [cytosol] + 2 Phosphate [cytosol]. Phosphate transport via ABC system (EC 3.6.3.27), encoded by k141_9_196 or k141_9_197 or k141_9_198 or (k141_9_196 and k141_9_197) or (k141_9_196 and k141_9_198) or (k141_9_196 and k141_9_197 and k141_9_198) or (k141_9_196 and k141_9_197 and k141_9_199) or (k141_9_196 and k141_9_197 and k141_9_198 and k141_9_199).
- Propanoyl phosphate [extracellular space] <=> Propanoyl phosphate [cytosol]. Propanoyl phosphate transport (transport mechanism unknown - evidence from biolog data), no gene assigned.
- ATP [cytosol] + H2O [cytosol] + Diphosphate [extracellular space] => ADP [cytosol] + H+ [cytosol] + Phosphate [cytosol] + Diphosphate [cytosol]. Diphosphate transport in via ABC system, encoded by k141_9_196.
- ATP [cytosol] + H2O [cytosol] + Proline-histidine-glutamine tripeptide [extracellular space] => ADP [cytosol] + H+ [cytosol] + Phosphate [cytosol] + Proline-histidine-glutamine tripeptide [cytosol]. Tripeptide Opp3 transport, encoded by k141_19_12 and k141_8_38 and k141_8_39 and k141_8_40.
- ATP [cytosol] + H2O [cytosol] + L-Proline [extracellular space] => ADP [cytosol] + H+ [cytosol] + Phosphate [cytosol] + L-Proline [cytosol]. L-proline transport via ABC system, encoded by k141_19_120 or k141_19_121 or k141_19_239 or k141_19_354 or k141_8_142 or k141_9_6 or (k141_7_108 and k141_7_109) or (k141_7_109 and k141_7_68).
- ATP [cytosol] + H2O [cytosol] + Putrescine [extracellular space] => ADP [cytosol] + H+ [cytosol] + Phosphate [cytosol] + Putrescine [cytosol]. Putrescine transport via ABC system (EC 3.6.3.31), encoded by k141_14_75 or k141_19_284 or k141_9_14 or (k141_14_50 and k141_9_14) or (k141_16_50 and k141_19_151) or (k141_12_26 and k141_16_49 and k141_9_44).
- Agmatine [periplasm] + Putrescine [cytosol] <=> Agmatine [cytosol] + Putrescine [periplasm]. Agmatine/putrescine antiporter (periplasm), encoded by k141_14_99.
- H+ [extracellular space] + Riboflavin C17H20N4O6 [extracellular space] => H+ [cytosol] + Riboflavin C17H20N4O6 [cytosol]. Riboflavin transport in via proton symport, encoded by k141_7_74.
- L-Rhamnose [extracellular space] <=> L-Rhamnose [cytosol]. L-Rhamnose transport (transport mechanism unknown - evidence from biolog data), no gene assigned.
- ATP [cytosol] + H2O [cytosol] + L-Rhamnose [extracellular space] => ADP [cytosol] + H+ [cytosol] + Phosphate [cytosol] + L-Rhamnose [cytosol]. L-rhamnose transport (ATP-dependent), encoded by k141_8_162 and k141_8_38 and k141_8_39 and k141_8_68.
- ATP [cytosol] + H2O [cytosol] + Serine-glutamine-glycine tripeptide [extracellular space] => ADP [cytosol] + H+ [cytosol] + Phosphate [cytosol] + Serine-glutamine-glycine tripeptide [cytosol]. Tripeptide transport, encoded by k141_19_12 and k141_8_38 and k141_8_39 and k141_8_40.
- ATP [cytosol] + H2O [cytosol] + L-Serine [periplasm] => ADP [cytosol] + H+ [cytosol] + Phosphate [cytosol] + L-Serine [cytosol]. L-serine transport via ABC system (periplasm), encoded by k141_9_29 and k141_9_30 and k141_9_31 and k141_9_32.
- H+ [extracellular space] + L-Serine [extracellular space] => H+ [cytosol] + L-Serine [cytosol]. L serine reversible transport via proton symport, encoded by k141_14_91 or k141_14_99.
- H+ [extracellular space] + Shikimate [extracellular space] => H+ [cytosol] + Shikimate [cytosol]. SKMt2, encoded by k141_14_106.
- ATP [cytosol] + H2O [cytosol] + Iron bound extracellular staphyloferrin B [extracellular space] => ADP [cytosol] + Fe2+ [cytosol] + H+ [cytosol] + Phosphate [cytosol] + Staphyloferrin B [cytosol]. Siderophore Mediated Iron Acquisition: Staphyloferrin A transport via ABC, encoded by k141_19_225.
- Staphyloferrin B [cytosol] => Staphyloferrin B [extracellular space]. STFRNBt, no gene assigned.
- ATP [cytosol] + H2O [cytosol] + Iron bound extracellular staphyloferrin A [extracellular space] => ADP [cytosol] + Fe2+ [cytosol] + H+ [cytosol] + Phosphate [cytosol] + Staphyloferrin A [cytosol]. Siderophore Mediated Iron Acquisition: Staphyloferrin B transport via ABC, encoded by k141_19_225.
- ATP [cytosol] + H2O [cytosol] + Staphyloferrin A [cytosol] => ADP [cytosol] + H+ [cytosol] + Phosphate [cytosol] + Staphyloferrin A [extracellular space]. Siderophore Mediated Iron Acquisition: Staphyloferrin A export, encoded by k141_19_225.
- ATP [cytosol] + H2O [cytosol] + Spermidine [extracellular space] => ADP [cytosol] + H+ [cytosol] + Phosphate [cytosol] + Spermidine [cytosol]. Spermidine transport via ABC system (EC 3.6.3.31), encoded by k141_14_50 or k141_9_14 or (k141_16_50 and k141_19_151) or (k141_12_26 and k141_16_49 and k141_9_44).
- ATP [cytosol] + H2O [cytosol] + Sucrose [periplasm] => ADP [cytosol] + H+ [cytosol] + Phosphate [cytosol] + Sucrose [cytosol]. Sucrose ABC transporter (periplasm), encoded by k141_12_11 and k141_14_50 and k141_17_8.
- Phosphoenolpyruvate [cytosol] + Sucrose [extracellular space] => Pyruvate [cytosol] + Sucrose 6-phosphate [cytosol]. Sucrose transport via PEP:Pyr PTS, encoded by k141_9_113 or k141_9_307 or (k141_9_113 and k141_9_307).
- ATP [cytosol] + H2O [cytosol] + Sulfate [extracellular space] => ADP [cytosol] + H+ [cytosol] + Phosphate [cytosol] + Sulfate [cytosol]. Sulfate transport via ABC system (EC 3.6.3.25), encoded by k141_19_354 or k141_8_102 or k141_8_207.
- Sulfur [extracellular space] <=> Sulfur [cytosol]. Sulfur diffusion, spontaneous (no gene).
- Succinate [cytosol] + L-tartrate [extracellular space] <=> Succinate [extracellular space] + L-tartrate [cytosol]. Tartrate/succinate antiporter, no gene assigned.
- ATP [cytosol] + H2O [cytosol] + Taurine [extracellular space] => ADP [cytosol] + H+ [cytosol] + Phosphate [cytosol] + Taurine [cytosol]. Taurine transport via ABC system (EC 3.6.3.36), encoded by k141_19_394 or k141_7_61 or k141_9_56.
- ATP [cytosol] + H2O [cytosol] + Thiamin [extracellular space] => ADP [cytosol] + H+ [cytosol] + Phosphate [cytosol] + Thiamin [cytosol]. Thiamine transport via ABC system, encoded by k141_7_61 and k141_7_62.
- H+ [extracellular space] + L-Threonine [extracellular space] => H+ [cytosol] + L-Threonine [cytosol]. L threonine reversible transport via proton symport, encoded by k141_14_91.
- ATP [cytosol] + H2O [cytosol] + Trehalose [extracellular space] => ADP [cytosol] + H+ [cytosol] + Phosphate [cytosol] + Trehalose [cytosol]. Trehalose  transport via ABC system, encoded by k141_14_5 or (k141_12_11 and k141_14_51).
- Phosphoenolpyruvate [cytosol] + Trehalose [extracellular space] => Pyruvate [cytosol] + Alpha,alpha'-Trehalose 6-phosphate [cytosol]. Trehalose transport via PEP:Pyr PTS (EC 2.7.1.69), encoded by k141_9_307 or (k141_9_113 and k141_9_307).
- H+ [extracellular space] + L-Tryptophan [extracellular space] => H+ [cytosol] + L-Tryptophan [cytosol]. L tryptophan reversible transport via proton symport, encoded by k141_14_91 or k141_14_99.
- ATP [cytosol] + H2O [cytosol] + Thiosulfate [extracellular space] => ADP [cytosol] + H+ [cytosol] + Phosphate [cytosol] + Thiosulfate [cytosol]. Thiosulfate transport via ABC system (EC 3.6.3.25), encoded by k141_8_207.
- H+ [extracellular space] + L-Tyrosine [extracellular space] => H+ [cytosol] + L-Tyrosine [cytosol]. L tyrosine reversible transport via proton symport, encoded by k141_14_91 or k141_14_99.
- H+ [extracellular space] + Urate [extracellular space] => H+ [cytosol] + Urate [cytosol]. Urate permease, encoded by k141_19_261 or k141_19_326.
- H+ [extracellular space] + Uracil [extracellular space] => H+ [cytosol] + Uracil [cytosol]. Uracil transport in via proton symport, encoded by k141_19_174 or k141_19_326 or k141_9_107.
- ATP [cytosol] + H2O [cytosol] + L-Valine [extracellular space] => ADP [cytosol] + H+ [cytosol] + Phosphate [cytosol] + L-Valine [cytosol]. L-valine transport via ABC system, encoded by k141_19_120 or k141_19_121 or k141_19_239 or k141_19_354 or k141_9_6 or (k141_9_29 and k141_9_30 and k141_9_31 and k141_9_32).
- H+ [extracellular space] + L-Valine [extracellular space] => H+ [cytosol] + L-Valine [cytosol]. L valine reversible transport via proton symport, encoded by k141_19_189 or k141_19_19 or (k141_19_189 and k141_19_190).
- H+ [extracellular space] + Xanthine [extracellular space] => H+ [cytosol] + Xanthine [cytosol]. Xanthine transport in via proton symport, encoded by k141_19_261.
- ATP [cytosol] + H2O [cytosol] + Xylotriose [extracellular space] => ADP [cytosol] + H+ [cytosol] + Phosphate [cytosol] + Xylotriose [cytosol]. Xylotriose ABC transport, encoded by k141_19_266.
- ATP [cytosol] + H2O [cytosol] + Xylan (4 backbone units, 1 glcur side chain) [extracellular space] => ADP [cytosol] + H+ [cytosol] + Phosphate [cytosol] + Xylan (4 backbone units, 1 glcur side chain) [cytosol]. Oligo-xylan ABC transport, encoded by k141_19_266 or (k141_19_8 and k141_8_38 and k141_8_39 and k141_8_68).
- ATP [cytosol] + H2O [cytosol] + Xylobiose [extracellular space] => ADP [cytosol] + H+ [cytosol] + Phosphate [cytosol] + Xylobiose [cytosol]. Xylobiose ABC transport, encoded by k141_19_266.
- ATP [cytosol] + H2O [cytosol] + D-Xylose [extracellular space] => ADP [cytosol] + H+ [cytosol] + Phosphate [cytosol] + D-Xylose [cytosol]. D-xylose transport via ABC system, encoded by k141_19_133 or k141_19_266 or (k141_19_8 and k141_8_38 and k141_8_39 and k141_8_68).
- H+ [extracellular space] + D-Xylose [extracellular space] => H+ [cytosol] + D-Xylose [cytosol]. D-xylose transport in via proton symport, encoded by k141_14_6.
- Folate [extracellular space] => Folate [cytosol]. Facilitated diffusion, encoded by k141_7_74.
- R Acetoin [extracellular space] + ATP [cytosol] + H2O [cytosol] => R Acetoin [cytosol] + ADP [cytosol] + H+ [cytosol] + Phosphate [cytosol]. Acetoin transport via ABC system, encoded by k141_19_154 or (k141_19_40 and k141_19_42 and k141_7_22).
- R Acetoin [cytosol] + ATP [cytosol] + H2O [cytosol] => R Acetoin [extracellular space] + ADP [cytosol] + H+ [cytosol] + Phosphate [cytosol]. Acetoin efflux  via ABC system, encoded by k141_19_40 and k141_19_42 and k141_7_22.
- Cadmium [cytosol] + H+ [extracellular space] + Potassium [extracellular space] => Cadmium [extracellular space] + H+ [cytosol] + Potassium [cytosol]. Cadminum transport out via antiport, encoded by k141_8_94.
- Potassium [extracellular space] <=> Potassium [cytosol]. Potassium transport via uniport (facilitated diffusion), encoded by k141_7_28.
- Potassium [cytosol] + Ammonium [extracellular space] => Potassium [extracellular space] + Ammonium [cytosol]. Ammonium transport out via K+ antiport, encoded by k141_14_62.
- H+ [extracellular space] + Potassium [extracellular space] + Zinc [cytosol] => H+ [cytosol] + Potassium [cytosol] + Zinc [extracellular space]. Zinc transport out via antiport, encoded by k141_8_94.
- ATP [cytosol] + H2O [cytosol] + Zinc [extracellular space] => ADP [cytosol] + H+ [cytosol] + Phosphate [cytosol] + Zinc [cytosol]. Zinc transport via ABC system (EC 3.6.3.5), encoded by k141_14_124 or k141_18_5 or k141_19_225 or k141_19_331 or (k141_19_224 and k141_19_225) or (k141_19_11 and k141_19_8 and k141_19_9).
- Co2+ [cytosol] <=> Co2+ [extracellular space]. Cobalt (Co+2) transport via diffusion (extracellular to cytoplasm), encoded by k141_19_373.
- ATP [cytosol] + Co2+ [extracellular space] + H2O [cytosol] => ADP [cytosol] + Co2+ [cytosol] + H+ [cytosol] + Phosphate [cytosol]. Cobalt transport via ABC system, encoded by k141_19_151 or k141_7_74 or (k141_19_151 and k141_7_74) or (k141_19_11 and k141_19_8 and k141_19_9).
- ATP [cytosol] + Copper [extracellular space] + H2O [cytosol] => ADP [cytosol] + Copper [cytosol] + H+ [cytosol] + Phosphate [cytosol]. Copper transport via ABC system (EC 3.6.3.4), encoded by k141_16_106.
- ATP [cytosol] + Copper [cytosol] + H2O [cytosol] => ADP [cytosol] + Copper [extracellular space] + H+ [cytosol] + Phosphate [cytosol]. Copper export via ATPase (EC 3.6.3.4), encoded by k141_16_106.
- ATP [cytosol] + H2O [cytosol] + Magnesium [extracellular space] => ADP [cytosol] + H+ [cytosol] + Magnesium [cytosol] + Phosphate [cytosol]. Magnesium transport via ABC system (EC 3.6.3.2), encoded by k141_19_373 or k141_8_32.
- Magnesium [cytosol] <=> Magnesium [extracellular space]. Magnesium transport in/out via permease (no H+), encoded by k141_19_373.
- ATP [cytosol] + H2O [cytosol] + Manganese [extracellular space] => ADP [cytosol] + H+ [cytosol] + Manganese [cytosol] + Phosphate [cytosol]. Manganese transport via ABC system (EC 3.6.3.35), encoded by k141_18_5 or k141_19_224 or k141_19_402 or (k141_19_225 and k141_19_226).
- ATP [cytosol] + H2O [cytosol] + Manganese [cytosol] => ADP [cytosol] + H+ [cytosol] + Manganese [extracellular space] + Phosphate [cytosol]. T0034b (EC 3.6.3.35), encoded by k141_19_224.
- H+ [extracellular space] + Manganese [extracellular space] => H+ [cytosol] + Manganese [cytosol]. Manganese transport in via proton symport, encoded by k141_16_4.
- 2 H+ [extracellular space] + Manganese [cytosol] => 2 H+ [cytosol] + Manganese [extracellular space]. Mn2t, encoded by k141_16_4.
- ATP [cytosol] + H2O [cytosol] + Molybdate [extracellular space] => ADP [cytosol] + H+ [cytosol] + Molybdate [cytosol] + Phosphate [cytosol]. Molybdate transport via ABC system (EC 3.6.3.29), encoded by k141_13_82 or (k141_9_240 and k141_9_44).
- ATP [cytosol] + H2O [cytosol] + Molybdate [cytosol] => ADP [cytosol] + H+ [cytosol] + Molybdate [extracellular space] + Phosphate [cytosol]. T06232b (EC 3.6.3.29), encoded by k141_9_240 and k141_9_44.
- ATP [cytosol] + H2O [cytosol] + Nickel [extracellular space] => ADP [cytosol] + H+ [cytosol] + Nickel [cytosol] + Phosphate [cytosol]. Nickel transport via ABC system (EC 3.6.3.24), encoded by k141_19_32 or k141_8_70 or (k141_19_11 and k141_19_8 and k141_19_9) or (k141_19_8 and k141_8_39 and k141_8_40).
- Nickel [cytosol] <=> Nickel [extracellular space]. Nickel transport in/out via permease(noH+), no gene assigned.
- ATP [cytosol] + H2O [cytosol] + D-Ribose [extracellular space] => ADP [cytosol] + H+ [cytosol] + Phosphate [cytosol] + D-Ribose [cytosol]. D-ribose transport via ABC system (EC 3.6.3.17), encoded by (k141_12_11 and k141_14_51) or (k141_13_59 and k141_14_5) or (k141_19_133 and k141_19_134) or (k141_19_133 and k141_19_135) or (k141_19_132 and k141_19_133 and k141_19_134) or (k141_19_132 and k141_19_133 and k141_19_135) or (k141_12_11 and k141_13_41 and k141_13_59 and k141_14_5).
- ATP [cytosol] + H2O [cytosol] + D-Ribose [cytosol] => ADP [cytosol] + H+ [cytosol] + Phosphate [cytosol] + D-Ribose [extracellular space]. D ribose transport out via ABC system, encoded by k141_19_132 and k141_19_133 and k141_19_135.

Subsystem: Transport